Pathway: Metabolic pathways - Muntiacus reevesi (Reeves' muntjac) (part 4 of 13)
KEGG pathway mree01100
Organism: Muntiacus reevesi (Reeves' muntjac) (Eukaryotes > Animals > Mammals > Artiodactyla)
Derived from the reference map by orthology, which does not show that the pathway is active here.

CMP-Neu5Ac/Neu5Gc biosynthesis, animals, UDP-GlcNAc => CMP-Neu5Ac => CMP-Neu5Gc (module M00955, complete in this genome):
(1) UDP-N-acetyl-alpha-D-glucosamine <=> N-Acetyl-D-mannosamine. UDP-N-acetyl-alpha-D-glucosamine + H2O <=> N-Acetyl-D-mannosamine + UDP (R00414, EC 3.2.1.183). Catalysed by bifunctional UDP-N-acetylglucosamine 2-epimerase / N-acetylmannosamine kinase: GNE (136148295).
(2) N-Acetyl-D-mannosamine <=> N-Acetyl-D-mannosamine 6-phosphate. ATP + N-Acetyl-D-mannosamine <=> ADP + N-Acetyl-D-mannosamine 6-phosphate (R02705, EC 2.7.1.60). Catalysed by bifunctional UDP-N-acetylglucosamine 2-epimerase / N-acetylmannosamine kinase: GNE.
(3) N-Acetyl-D-mannosamine 6-phosphate <=> N-Acetylneuraminate 9-phosphate. N-Acetylneuraminate 9-phosphate + Orthophosphate <=> N-Acetyl-D-mannosamine 6-phosphate + Phosphoenolpyruvate + H2O (R04435, EC 2.5.1.56, 2.5.1.57). Catalysed by sialic acid synthase: NANS (136148472).
(4) N-Acetylneuraminate 9-phosphate <=> N-Acetylneuraminate. N-Acetylneuraminate 9-phosphate + H2O <=> N-Acetylneuraminate + Orthophosphate (R01805, EC 3.1.3.29). Catalysed by N-acylneuraminate-9-phosphatase: NANP (136159103).
(5) N-Acetylneuraminate <=> CMP-N-acetylneuraminate. CTP + N-Acetylneuraminate <=> Diphosphate + CMP-N-acetylneuraminate (R01117, EC 2.7.7.43). Catalysed by N-acylneuraminate/3-deoxy-D-glycero-D-galacto-nononate cytidylyltransferase: CMAS (136171653).
(6) CMP-N-acetylneuraminate <=> CMP-N-glycoloylneuraminate. CMP-N-acetylneuraminate + 2 Ferrocytochrome b5 + Oxygen + 2 H+ <=> CMP-N-glycoloylneuraminate + 2 Ferricytochrome b5 + H2O (R01115, EC 1.14.18.2). Catalysed by CMP-N-acetylneuraminate monooxygenase: 136151236.

C19-Steroid hormone biosynthesis (androgen backdoor pathway), pregnenolone => androsterone => dihydrotestosterone (module M00977, complete in this genome):
(1) Pregnenolone <=> 17alpha-Hydroxypregnenolone. Reaction R03783. No gene is listed for this step.
(2) 17alpha-Hydroxypregnenolone <=> 17alpha-Hydroxyprogesterone. 17alpha-Hydroxypregnenolone + NAD+ <=> 17alpha-Hydroxyprogesterone + NADH + H+ (R03327, EC 1.1.1.145, 5.3.3.1). Catalysed by 3beta-hydroxy-Delta5-steroid dehydrogenase / steroid Delta-isomerase: 136146916.
(3) 17alpha-Hydroxyprogesterone <=> 5alpha-Pregnan-17alpha-ol-3,20-dione. 5alpha-Pregnan-17alpha-ol-3,20-dione + NADP+ <=> 17alpha-Hydroxyprogesterone + NADPH + H+ (R13215, EC 1.3.1.22). Catalysed by 3-oxo-5-alpha-steroid 4-dehydrogenase 1: SRD5A1 (136146718).
(4) 5alpha-Pregnan-17alpha-ol-3,20-dione <=> 5alpha-Pregnane-3alpha,17alpha-diol-20-one. 5alpha-Pregnan-17alpha-ol-3,20-dione + NADH + H+ <=> 5alpha-Pregnane-3alpha,17alpha-diol-20-one + NAD+ (R13216, EC 1.1.1.239). Catalysed by 17beta-estradiol 17-dehydrogenase / all-trans-retinol dehydrogenase (NAD+) / 3alpha(17beta)-hydroxysteroid dehydrogenase (NAD+): 136167312, HSD17B6 (136167313).
(5) 5alpha-Pregnane-3alpha,17alpha-diol-20-one <=> Androsterone. Reaction R13218. No gene is listed for this step.
(6) Androsterone <=> Androstan-3alpha,17beta-diol. Androstan-3alpha,17beta-diol + NAD+ <=> Androsterone + NADH + H+ (R13039, EC 1.1.1.51, 1.1.1.-). Catalysed by aldo-keto reductase family 1 member C3: 136157852, 136159314; hydroxysteroid 17beta dehydrogenase 11: HSD17B11 (136152950). Alternatively: Androsterone + NADPH + H+ <=> Androstan-3alpha,17beta-diol + NADP+ (R13219, EC 1.1.1.51, 1.1.1.64). Catalysed by aldo-keto reductase family 1 member C3: 136157852, 136159314; testosterone 17beta-dehydrogenase (NADP+): HSD17B3 (136176882).
(7) Androstan-3alpha,17beta-diol <=> Dihydrotestosterone. Androstan-3alpha,17beta-diol + NAD+ <=> Dihydrotestosterone + NADH + H+ (R04330, EC 1.1.1.239, 1.1.1.-). Catalysed by 17beta-estradiol 17-dehydrogenase / all-trans-retinol dehydrogenase (NAD+) / 3alpha(17beta)-hydroxysteroid dehydrogenase (NAD+): 136167312, HSD17B6; 11-cis-retinol dehydrogenase / 3alpha-hydroxysteroid dehydrogenase: RDH5 (136167369).

Urea cycle (module M00029, complete in this genome):
(1) Ammonia <=> Carbamoyl phosphate. 2 ATP + Ammonia + CO2 + H2O <=> 2 ADP + Orthophosphate + Carbamoyl phosphate (R00149, EC 6.3.4.16). Catalysed by carbamoyl-phosphate synthase (ammonia): CPS1 (136164948).
(2) Carbamoyl phosphate + L-Ornithine <=> L-Citrulline. Carbamoyl phosphate + L-Ornithine <=> Orthophosphate + L-Citrulline (R01398, EC 2.1.3.3). Catalysed by ornithine carbamoyltransferase: OTC (136154202).
(3) L-Citrulline + L-Aspartate <=> N-(L-Arginino)succinate. ATP + L-Citrulline + L-Aspartate <=> AMP + Diphosphate + N-(L-Arginino)succinate (R01954, EC 6.3.4.5). Catalysed by argininosuccinate synthase: ASS1 (136163697).
(4) N-(L-Arginino)succinate <=> L-Arginine + Fumarate. N-(L-Arginino)succinate <=> Fumarate + L-Arginine (R01086, EC 4.3.2.1). Catalysed by argininosuccinate lyase: ASL (136160728).
(5) L-Arginine <=> L-Ornithine + Urea. L-Arginine + H2O <=> L-Ornithine + Urea (R00551, EC 3.5.3.1). Catalysed by arginase: ARG1 (136163362), ARG2 (136171886).

Guanine ribonucleotide biosynthesis, IMP => GDP,GTP (module M00050, complete in this genome):
(1) IMP <=> Xanthosine 5'-phosphate. IMP + NAD+ + H2O <=> Xanthosine 5'-phosphate + NADH + H+ (R01130, EC 1.1.1.205). Catalysed by IMP dehydrogenase: IMPDH2 (136166846), IMPDH1 (136170491).
(2) Xanthosine 5'-phosphate <=> GMP. ATP + Xanthosine 5'-phosphate + Ammonia <=> AMP + Diphosphate + GMP (R01230, EC 6.3.5.2). Catalysed by GMP synthase (glutamine-hydrolysing): GMPS (136173744). Alternatively: ATP + Xanthosine 5'-phosphate + L-Glutamine + H2O <=> AMP + Diphosphate + GMP + L-Glutamate (R01231, EC 6.3.5.2). Catalysed by GMP synthase (glutamine-hydrolysing): GMPS.
(3) GMP <=> GDP. ATP + GMP <=> ADP + GDP (R00332, EC 2.7.4.8). Catalysed by guanylate kinase: GUK1 (136155508).
(4) GDP <=> GTP. ATP + GDP <=> ADP + GTP (R00330, EC 2.7.4.6). Catalysed by nucleoside-diphosphate kinase: 136150292, NME1, NME4, NME3, NME6, 136167833, NME7; adenylate/nucleoside-diphosphate kinase: AK9.

Pyrimidine ribonucleotide biosynthesis, UMP => UDP/UTP,CDP/CTP (module M00052, complete in this genome):
(1) UMP <=> UDP. ATP + UMP <=> ADP + UDP (R00158, EC 2.7.4.14). Catalysed by UMP-CMP kinase: CMPK1 (136152164).
(2) UDP <=> UTP. ATP + UDP <=> ADP + UTP (R00156, EC 2.7.4.6). Catalysed by nucleoside-diphosphate kinase: 136150292, NME1, NME4, NME3, NME6, 136167833, NME7; adenylate/nucleoside-diphosphate kinase: AK9.
(3) UTP <=> CTP. ATP + UTP + Ammonia <=> ADP + Orthophosphate + CTP (R00571, EC 6.3.4.2). Catalysed by CTP synthase: CTPS1 (136153440), CTPS2 (136153822). Alternatively: ATP + UTP + L-Glutamine + H2O <=> ADP + Orthophosphate + CTP + L-Glutamate (R00573, EC 6.3.4.2). Catalysed by CTP synthase: CTPS1, CTPS2.
(4) CTP <=> CDP. ATP + CDP <=> ADP + CTP (R00570, EC 2.7.4.6). Catalysed by nucleoside-diphosphate kinase: 136150292, NME1, NME4, NME3, NME6, 136167833, NME7; adenylate/nucleoside-diphosphate kinase: AK9.

C1-unit interconversion, eukaryotes (module M00141, complete in this genome):
(1) Tetrahydrofolate <=> 5,10-Methylenetetrahydrofolate. 5,10-Methylenetetrahydrofolate + Glycine + H2O <=> Tetrahydrofolate + L-Serine (R00945, EC 2.1.2.1). Catalysed by glycine hydroxymethyltransferase: SHMT1 (136149023), SHMT2 (136167299).
(2) 5,10-Methylenetetrahydrofolate <=> 5,10-Methenyltetrahydrofolate. 5,10-Methylenetetrahydrofolate + NADP+ <=> 5,10-Methenyltetrahydrofolate + NADPH (R01220, EC 1.5.1.5). Catalysed by methylenetetrahydrofolate dehydrogenase (NADP+) / methenyltetrahydrofolate cyclohydrolase / formyltetrahydrofolate synthetase: MTHFD1 (136172396). Alternatively: 5,10-Methylenetetrahydrofolate + NAD+ <=> 5,10-Methenyltetrahydrofolate + NADH (R01218, EC 1.5.1.15). Catalysed by methylenetetrahydrofolate dehydrogenase(NAD+) / 5,10-methenyltetrahydrofolate cyclohydrolase: 136145905, MTHFD2L (136152899), MTHFD2 (136164520), 136166984.
(3) 5,10-Methenyltetrahydrofolate <=> 10-Formyltetrahydrofolate. 5,10-Methenyltetrahydrofolate + H2O <=> 10-Formyltetrahydrofolate + H+ (R01655, EC 3.5.4.9). Catalysed by methylenetetrahydrofolate dehydrogenase (NADP+) / methenyltetrahydrofolate cyclohydrolase / formyltetrahydrofolate synthetase: MTHFD1; methylenetetrahydrofolate dehydrogenase(NAD+) / 5,10-methenyltetrahydrofolate cyclohydrolase: 136145905, MTHFD2L, MTHFD2, 136166984.
(4) 10-Formyltetrahydrofolate <=> Tetrahydrofolate. Tetrahydrofolate + Formate + ATP <=> ADP + Orthophosphate + 10-Formyltetrahydrofolate (R00943, EC 6.3.4.3). Catalysed by methylenetetrahydrofolate dehydrogenase (NADP+) / methenyltetrahydrofolate cyclohydrolase / formyltetrahydrofolate synthetase: MTHFD1; monofunctional C1-tetrahydrofolate synthase, mitochondrial: MTHFD1L (136165138).

Catecholamine biosynthesis, tyrosine => dopamine => noradrenaline => adrenaline (module M00042, complete in this genome):
(1) L-Tyrosine <=> 3,4-Dihydroxy-L-phenylalanine. L-Tyrosine + Oxygen <=> 3,4-Dihydroxy-L-phenylalanine + H2O (R00731, EC 1.14.18.1). Catalysed by tyrosinase: TYR (136168964). Alternatively: Tetrahydrobiopterin + L-Tyrosine + Oxygen <=> 3,4-Dihydroxy-L-phenylalanine + Dihydrobiopterin + H2O (R01815, EC 1.14.16.2). Catalysed by tyrosine 3-monooxygenase: TH (136169005).
(2) 3,4-Dihydroxy-L-phenylalanine <=> Dopamine. 3,4-Dihydroxy-L-phenylalanine <=> Dopamine + CO2 (R02080, EC 4.1.1.28). Catalysed by aromatic-L-amino-acid/L-tryptophan decarboxylase: DDC (136170666).
(3) Dopamine <=> L-Noradrenaline. Dopamine + 2 Ascorbate + Oxygen <=> L-Noradrenaline + 2 Monodehydroascorbate + H2O (R02535, EC 1.14.17.1). Catalysed by dopamine beta-monooxygenase: DBH (136163632).
(4) L-Noradrenaline <=> L-Adrenaline. S-Adenosyl-L-methionine + L-Noradrenaline <=> S-Adenosyl-L-homocysteine + L-Adrenaline (R02533, EC 2.1.1.28). Catalysed by phenylethanolamine N-methyltransferase: PNMT (136149719).

Coenzyme A biosynthesis, pantothenate => CoA (module M00120, complete in this genome):
(1) Pantothenate <=> D-4'-Phosphopantothenate. ATP + Pantothenate <=> ADP + D-4'-Phosphopantothenate (R03018, EC 2.7.1.33). Catalysed by type II pantothenate kinase: PANK2 (136159363), PANK1 (136159968).
(2) D-4'-Phosphopantothenate <=> (R)-4'-Phosphopantothenoyl-L-cysteine. ATP + D-4'-Phosphopantothenate + L-Cysteine <=> AMP + Diphosphate + (R)-4'-Phosphopantothenoyl-L-cysteine (R04230, EC 6.3.2.51). Catalysed by phosphopantothenate---cysteine ligase (ATP): PPCS (136153316).
(3) (R)-4'-Phosphopantothenoyl-L-cysteine <=> Pantetheine 4'-phosphate. (R)-4'-Phosphopantothenoyl-L-cysteine <=> Pantetheine 4'-phosphate + CO2 (R03269, EC 4.1.1.36). Catalysed by phosphopantothenoylcysteine decarboxylase: PPCDC (136146920).
(4) Pantetheine 4'-phosphate <=> Dephospho-CoA. ATP + Pantetheine 4'-phosphate <=> Diphosphate + Dephospho-CoA (R03035, EC 2.7.7.3). Catalysed by phosphopantetheine adenylyltransferase / dephospho-CoA kinase: COASY (136149650).
(5) Dephospho-CoA <=> CoA. ATP + Dephospho-CoA <=> ADP + CoA (R00130, EC 2.7.1.24). Catalysed by phosphopantetheine adenylyltransferase / dephospho-CoA kinase: COASY.

Sphingosine biosynthesis (module M00099, complete in this genome):
(1) Palmitoyl-CoA <=> 3-Dehydrosphinganine. Palmitoyl-CoA + L-Serine <=> 3-Dehydrosphinganine + CoA + CO2 (R01281, EC 2.3.1.50). Catalysed by serine palmitoyltransferase: SPTLC3 (136159079), SPTLC2 (136171762), SPTLC1 (136176609).
(2) 3-Dehydrosphinganine <=> Sphinganine. Sphinganine + NADP+ <=> 3-Dehydrosphinganine + NADPH + H+ (R02978, EC 1.1.1.102). Catalysed by 3-dehydrosphinganine reductase: KDSR (136166517).
(3) Sphinganine <=> Dihydroceramide. Acyl-CoA + Sphinganine <=> CoA + Dihydroceramide (R06517, EC 2.3.1.291, 2.3.1.297, 2.3.1.298, 2.3.1.299). Catalysed by sphingoid base N-stearoyltransferase: CERS1 (136155547); sphingoid base N-palmitoyltransferase: CERS6 (136165357), CERS5 (136167142); very-long-chain ceramide synthase: CERS2 (136145928), CERS4 (136155782); very-long-chain ceramide synthase / ultra-long-chain ceramide synthase: CERS3 (136147476).
(4) Dihydroceramide <=> N-Acylsphingosine. Dihydroceramide + 2 Ferrocytochrome b5 + Oxygen + 2 H+ <=> N-Acylsphingosine + 2 Ferricytochrome b5 + 2 H2O (R06519, EC 1.14.19.17). Catalysed by sphingolipid 4-desaturase/C4-monooxygenase: DEGS2 (136147486), DEGS1 (136170013).
(5) N-Acylsphingosine <=> Sphingosine. N-Acylsphingosine + H2O <=> Fatty acid + Sphingosine (R01494, EC 3.5.1.23). Catalysed by alkaline ceramidase: ACER2 (136148305), ACER1 (136155809); acid ceramidase: ASAH1 (136176418); neutral ceramidase: 136158206.

Keratan sulfate degradation (module M00079, complete in this genome):
(1) Keratan sulfate <=> (Gal)2 (GlcNAc)2 (S)3. Reaction R07805. No gene is listed for this step.
(2) (Gal)2 (GlcNAc)2 (S)3 <=> (Gal)2 (GlcNAc)2 (S)2. G01945 + H2O <=> G01977 + Sulfate (R07806, EC 3.1.6.4). Catalysed by N-acetylgalactosamine-6-sulfatase: GALNS (136160922).
(3) (Gal)2 (GlcNAc)2 (S)2 <=> (Gal)1 (GlcNAc)2 (S)2. G01977 + H2O <=> G13073 + D-Galactose (R07807, EC 3.2.1.23). Catalysed by beta-galactosidase: GLB1 (136166547).
(4) (Gal)1 (GlcNAc)2 (S)2 <=> (Gal)1 (GlcNAc)2 (S)1. G13073 + H2O <=> G13074 + Sulfate (R07808, EC 3.1.6.14). Catalysed by N-acetylglucosamine-6-sulfatase: GNS.
(5) (Gal)1 (GlcNAc)2 (S)1 <=> (Gal)1 (GlcNAc)1 (S)1. G13074 + H2O <=> G01391 + N-Acetyl-D-glucosamine (R07809, EC 3.2.1.52). Catalysed by hexosaminidase: 136146352.
Alternative to steps 4-5: (Gal)1 (GlcNAc)2 (S)2 <=> (Gal)1 (GlcNAc)1 (S)1. G13073 + H2O <=> G01391 + N-Acetyl-D-glucosamine 6-sulfate (R07810, EC 3.2.1.52). Catalysed by hexosaminidase: 136146352.

Molybdenum cofactor biosynthesis, GTP => molybdenum cofactor (module M00880, complete in this genome):
(1) GTP <=> (8S)-3',8-Cyclo-7,8-dihydroguanosine 5'-triphosphate. GTP + S-Adenosyl-L-methionine + Reduced acceptor <=> (8S)-3',8-Cyclo-7,8-dihydroguanosine 5'-triphosphate + 5'-Deoxyadenosine + L-Methionine + Acceptor (R09394, EC 4.1.99.22). Catalysed by GTP 3',8-cyclase / cyclic pyranopterin monophosphate synthase: MOCS1 (136151813).
(2) (8S)-3',8-Cyclo-7,8-dihydroguanosine 5'-triphosphate <=> Precursor Z. (8S)-3',8-Cyclo-7,8-dihydroguanosine 5'-triphosphate + H2O <=> Precursor Z + Diphosphate (R11372, EC 4.6.1.17). Catalysed by GTP 3',8-cyclase / cyclic pyranopterin monophosphate synthase: MOCS1.
(3) Precursor Z <=> Molybdopterin. Precursor Z + 2 Thiocarboxy-[sulfur-carrier protein] <=> Molybdopterin + 2 Sulfur-carrier protein (R09395, EC 2.8.1.12). Catalysed by molybdopterin synthase catalytic subunit: MOCS2 (136146621).
(4) Molybdopterin <=> Adenylated molybdopterin. ATP + Molybdopterin <=> Diphosphate + Adenylated molybdopterin (R09726, EC 2.7.7.75). Catalysed by gephyrin: GPHN (136171902).
(5) Adenylated molybdopterin <=> Molybdoenzyme molybdenum cofactor. Adenylated molybdopterin + Molybdate <=> Molybdoenzyme molybdenum cofactor + AMP + H2O (R09735, EC 2.10.1.1). Catalysed by gephyrin: GPHN.

Guanine ribonucleotide degradation, GMP => Urate (module M00959, complete in this genome):
(1) GMP <=> Guanosine. GMP + H2O <=> Guanosine + Orthophosphate (R01227, EC 3.1.3.5). Catalysed by 5'-nucleotidase: NT5M, NT5C, NT5C1A, NT5C2, NT5C1B, NT5DC4; 5'-nucleotidase: NT5E.
(2) Guanosine <=> Guanine. Guanosine + Orthophosphate <=> Guanine + alpha-D-Ribose 1-phosphate (R02147, EC 2.4.2.1). Catalysed by purine-nucleoside phosphorylase: PNP; purine-nucleoside/S-methyl-5'-thioadenosine phosphorylase / adenosine deaminase: LACC1.
(3) Guanine <=> Xanthine. Guanine + H2O <=> Xanthine + Ammonia (R01676, EC 3.5.4.3). Catalysed by guanine deaminase: GDA (136148540).
(4) Xanthine <=> Urate. Reaction R02103 (XDH), as in step 7 of module M00958. Alternatively: Reaction R02107 (XDH), as in step 7 of module M00958.

C21-Steroid hormone biosynthesis, progesterone => cortisol/cortisone (module M00109, complete in this genome):
(1) Progesterone <=> 17alpha-Hydroxyprogesterone. Reaction R02211. No gene is listed for this step.
(2) 17alpha-Hydroxyprogesterone <=> 11-Deoxycortisol. 17alpha-Hydroxyprogesterone + [Reduced NADPH---hemoprotein reductase] + Oxygen <=> 11-Deoxycortisol + [Oxidized NADPH---hemoprotein reductase] + H2O (R03326, EC 1.14.14.16). Catalysed by steroid 21-monooxygenase: CYP21A2 (136151554).
(3) 11-Deoxycortisol <=> Cortisol. 11-Deoxycortisol + 2 Reduced ferredoxin + Oxygen + 2 H+ <=> Cortisol + 2 Oxidized ferredoxin + H2O (R02843, EC 1.14.15.4). Catalysed by steroid 11beta-monooxygenase: 136144977.
(4) Cortisol <=> Cortisone. Cortisol + NAD+ <=> Cortisone + NADH + H+ (R02834, EC 1.1.1.-). Catalysed by corticosteroid 11-beta-dehydrogenase isozyme 2: HSD11B2 (136161069). Alternatively: Cortisol + NADP+ <=> Cortisone + NADPH + H+ (R02836, EC 1.1.1.146). Catalysed by corticosteroid 11-beta-dehydrogenase isozyme 1: HSD11B1L (136155825), HSD11B1 (136168614).

Thyroid hormone biosynthesis, tyrosine => triiodothyronine/thyroxine (module M00043, complete in this genome):
(1) L-Tyrosine <=> 3-Iodo-L-tyrosine. Hydroiodic acid + 3-Iodo-L-tyrosine <=> Iodine + L-Tyrosine (R03539, EC 1.11.1.8). Catalysed by thyroid peroxidase: TPO (136176341).
(2) 3-Iodo-L-tyrosine <=> 3,5-Diiodo-L-tyrosine. Hydroiodic acid + 3,5-Diiodo-L-tyrosine <=> 3-Iodo-L-tyrosine + Iodine (R03973, EC 1.11.1.8). Catalysed by thyroid peroxidase: TPO.
(3) 3,5-Diiodo-L-tyrosine <=> Triiodothyronine. 3-Iodo-L-tyrosine + 3,5-Diiodo-L-tyrosine + Hydrogen peroxide <=> Triiodothyronine + Dehydroalanine + 2 H2O (R03953, EC 1.11.1.8). Catalysed by thyroid peroxidase: TPO.
(4) From the product of step 2: 3,5-Diiodo-L-tyrosine <=> Thyroxine. 2 3,5-Diiodo-L-tyrosine + Hydrogen peroxide <=> Thyroxine + Dehydroalanine + 2 H2O (R03208, EC 1.11.1.8). Catalysed by thyroid peroxidase: TPO.

Methionine degradation (module M00035, complete in this genome):
(1) L-Methionine <=> S-Adenosyl-L-methionine. Reaction R00177 (MAT2B, MAT1A, MAT2A), as in step 1 of module M00034.
(2) S-Adenosyl-L-methionine <=> S-Adenosyl-L-homocysteine. S-Adenosyl-L-methionine + DNA cytosine <=> S-Adenosyl-L-homocysteine + 5-Methylcytosine in DNA (R04858, EC 2.1.1.37). Catalysed by DNA (cytosine-5)-methyltransferase 1: DNMT1 (136155717); DNA (cytosine-5)-methyltransferase 3: DNMT3A (136163886).
(3) S-Adenosyl-L-homocysteine <=> L-Homocysteine. S-Adenosyl-L-homocysteine + H2O <=> Adenosine + L-Homocysteine (R00192, EC 3.13.2.1). Catalysed by adenosylhomocysteinase: AHCYL1 (136147884), AHCY (136159524), AHCYL2 (136170514).
(4) L-Serine + L-Homocysteine <=> L-Cystathionine. L-Serine + L-Homocysteine <=> L-Cystathionine + H2O (R01290, EC 4.2.1.22). Catalysed by cystathionine beta-synthase: CBS (136173443).

Adenine ribonucleotide biosynthesis, IMP => ADP,ATP (module M00049, complete in this genome):
(1) IMP <=> N6-(1,2-Dicarboxyethyl)-AMP. GTP + IMP + L-Aspartate <=> GDP + Orthophosphate + N6-(1,2-Dicarboxyethyl)-AMP (R01135, EC 6.3.4.4). Catalysed by adenylosuccinate synthase: ADSS1 (136147440), ADSS2 (136168313).
(2) N6-(1,2-Dicarboxyethyl)-AMP <=> AMP. N6-(1,2-Dicarboxyethyl)-AMP <=> Fumarate + AMP (R01083, EC 4.3.2.2). Catalysed by adenylosuccinate lyase: ADSL.
(3) AMP => ADP. ATP + AMP <=> 2 ADP (R00127, EC 2.7.4.3). Catalysed by adenylate kinase: AK7 (136147106), AK5 (136150017), AK4 (136150770), AK8 (136162639), AK1 (136163754), AK2 (136164827); adenylate kinase: AK6 (136146732); adenylate/nucleoside-diphosphate kinase: AK9. Alternatively: Nucleoside triphosphate + AMP <=> NDP + ADP (R00333, EC 2.7.4.10). Catalysed by nucleoside-triphosphate--adenylate kinase: AK3 (136148563).
(4) ADP <=> ATP. ATP + NDP <=> ADP + Nucleoside triphosphate (R00331, EC 2.7.4.6). Catalysed by nucleoside-diphosphate kinase: 136150292, NME1, NME4, NME3, NME6, 136167833, NME7; adenylate/nucleoside-diphosphate kinase: AK9.

Inositol phosphate metabolism, PI=> PIP2 => Ins(1,4,5)P3 => Ins(1,3,4,5)P4 (module M00130, complete in this genome):
(1) 1-Phosphatidyl-D-myo-inositol <=> 1-Phosphatidyl-1D-myo-inositol 4-phosphate. ATP + 1-Phosphatidyl-D-myo-inositol <=> ADP + 1-Phosphatidyl-1D-myo-inositol 4-phosphate (R03361, EC 2.7.1.67). Catalysed by phosphatidylinositol 4-kinase A: PI4KA (136145771); phosphatidylinositol 4-kinase type 2: PI4K2B (136147984), PI4K2A (136160026); phosphatidylinositol 4-kinase B: PI4KB (136145733).
(2) 1-Phosphatidyl-1D-myo-inositol 4-phosphate <=> 1-Phosphatidyl-D-myo-inositol 4,5-bisphosphate. ATP + 1-Phosphatidyl-1D-myo-inositol 4-phosphate <=> ADP + 1-Phosphatidyl-D-myo-inositol 4,5-bisphosphate (R03469, EC 2.7.1.68). Catalysed by 1-phosphatidylinositol-4-phosphate 5-kinase: PIP5K1A (136145751), PIP5K1B (136148597), PIP5K1C (136155865); phosphatidylinositol-4-phosphate 5-kinase-like protein 1: PIP5KL1 (136162658).
(3) 1-Phosphatidyl-D-myo-inositol 4,5-bisphosphate <=> D-myo-Inositol 1,4,5-trisphosphate. 1-Phosphatidyl-D-myo-inositol 4,5-bisphosphate + H2O <=> D-myo-Inositol 1,4,5-trisphosphate + 1,2-Diacyl-sn-glycerol (R03435, EC 3.1.4.11). Catalysed by phosphatidylinositol phospholipase C, gamma-1: PLCG1 (136159600); phosphatidylinositol phospholipase C, delta: PLCD3 (136149875), PLCD4 (136164911), PLCD1 (136166569); phosphatidylinositol phospholipase C, beta: PLCB1 (136159066), PLCB4 (136159067), PLCB3 (136169686), PLCB2 (136171707); phosphatidylinositol phospholipase C, gamma-2: PLCG2 (136160877); phosphatidylinositol phospholipase C, epsilon: PLCE1 (136159996); phosphatidylinositol phospholipase C, zeta: PLCZ1 (136159583); phosphatidylinositol phospholipase C, eta: PLCH2 (136169375), PLCH1 (136173187).
(4) D-myo-Inositol 1,4,5-trisphosphate <=> 1D-myo-Inositol 1,3,4,5-tetrakisphosphate. ATP + D-myo-Inositol 1,4,5-trisphosphate <=> ADP + 1D-myo-Inositol 1,3,4,5-tetrakisphosphate (R03433, EC 2.7.1.127). Catalysed by 1D-myo-inositol-triphosphate 3-kinase: ITPKC (136161345), ITPKB (136168289), ITPKA (136171920).

Inositol phosphate metabolism, Ins(1,3,4,5)P4 => Ins(1,3,4)P3 => myo-inositol (module M00131, complete in this genome):
(1) 1D-myo-Inositol 1,3,4,5-tetrakisphosphate <=> 1D-myo-Inositol 1,3,4-trisphosphate. 1D-myo-Inositol 1,3,4,5-tetrakisphosphate + H2O <=> 1D-myo-Inositol 1,3,4-trisphosphate + Orthophosphate (R03430, EC 3.1.3.56). Catalysed by inositol polyphosphate 5-phosphatase INPP5A: INPP5A (136160223); inositol polyphosphate 5-phosphatase INPP5J/K: INPP5J (136145784), INPP5K (136150092).
(2) 1D-myo-Inositol 1,3,4-trisphosphate <=> D-myo-Inositol 3,4-bisphosphate. 1D-myo-Inositol 1,3,4-trisphosphate + H2O <=> D-myo-Inositol 3,4-bisphosphate + Orthophosphate (R03427, EC 3.1.3.57). Catalysed by inositol polyphosphate 1-phosphatase: INPP1 (136165473).
(3) D-myo-Inositol 3,4-bisphosphate <=> 1D-myo-Inositol 3-phosphate. D-myo-Inositol 3,4-bisphosphate + H2O <=> 1D-myo-Inositol 3-phosphate + Orthophosphate (R04372, EC 3.1.3.66). Catalysed by inositol polyphosphate-4-phosphatase: INPP4B (136145695), INPP4A (136164581).
(4) 1D-myo-Inositol 3-phosphate <=> myo-Inositol. 1D-myo-Inositol 3-phosphate + H2O <=> myo-Inositol + Orthophosphate (R01187, EC 3.1.3.25). Catalysed by myo-inositol-1(or 4)-monophosphatase: IMPA1 (136145019), IMPA2 (136166421).

Glycosaminoglycan biosynthesis, linkage tetrasaccharide (module M00057, complete in this genome):
(1) [Protein]-L-serine <=> (Xyl)1 (Ser)1. UDP-D-xylose + [Protein]-L-serine <=> UDP + G00154 (R05925, EC 2.4.2.26). Catalysed by protein xylosyltransferase: XYLT2 (136149798), XYLT1 (136160564).
(2) (Xyl)1 (Ser)1 <=> (Gal)1 (Xyl)1 (Ser)1. UDP-D-galactose + G00154 <=> UDP + G00155 (R05926, EC 2.4.1.133). Catalysed by xylosylprotein 4-beta-galactosyltransferase: B4GALT7 (136155996).
(3) (Gal)1 (Xyl)1 (Ser)1 <=> (Gal)2 (Xyl)1 (Ser)1. UDP-D-galactose + G00155 <=> UDP + G00156 (R05927, EC 2.4.1.134). Catalysed by galactosylxylosylprotein 3-beta-galactosyltransferase: B3GALT6 (136169105).
(4) (Gal)2 (Xyl)1 (Ser)1 <=> (Gal)2 (GlcA)1 (Xyl)1 (Ser)1. UDP-D-glucuronate + G00156 <=> UDP + G00157 (R05928, EC 2.4.1.135). Catalysed by galactosylgalactosylxylosylprotein 3-beta-glucuronosyltransferase 3: B3GAT3 (136169629).

Melatonin biosynthesis, animals, tryptophan => serotonin => melatonin (module M00037, complete in this genome):
(1) L-Tryptophan <=> 5-Hydroxy-L-tryptophan. Tetrahydrobiopterin + L-Tryptophan + Oxygen <=> 5-Hydroxy-L-tryptophan + Dihydrobiopterin + H2O (R01814, EC 1.14.16.4). Catalysed by tryptophan 5-monooxygenase: TPH2 (136167889), TPH1 (136174323).
(2) 5-Hydroxy-L-tryptophan <=> Serotonin. 5-Hydroxy-L-tryptophan <=> Serotonin + CO2 (R02701, EC 4.1.1.28). Catalysed by aromatic-L-amino-acid/L-tryptophan decarboxylase: DDC.
(3) Serotonin <=> N-Acetylserotonin. Acetyl-CoA + Serotonin <=> CoA + N-Acetylserotonin (R02911, EC 2.3.1.87). Catalysed by arylalkylamine N-acetyltransferase: 136149743.
(4) N-Acetylserotonin <=> Melatonin. S-Adenosyl-L-methionine + N-Acetylserotonin <=> S-Adenosyl-L-homocysteine + Melatonin (R03130, EC 2.1.1.4). Catalysed by acetylserotonin O-methyltransferase: ASMT (136153823).

Histidine degradation, histidine => N-formiminoglutamate => glutamate (module M00045, complete in this genome):
(1) L-Histidine <=> Urocanate. L-Histidine <=> Urocanate + Ammonia (R01168, EC 4.3.1.3). Catalysed by histidine ammonia-lyase: HAL (136159097).
(2) Urocanate <=> 4-Imidazolone-5-propanoate. 4-Imidazolone-5-propanoate <=> Urocanate + H2O (R02914, EC 4.2.1.49). Catalysed by urocanate hydratase: UROC1 (136166977).
(3) 4-Imidazolone-5-propanoate <=> N-Formimino-L-glutamate. 4-Imidazolone-5-propanoate + H2O <=> N-Formimino-L-glutamate (R02288, EC 3.5.2.7). Catalysed by imidazolonepropionase: AMDHD1 (136159091).
(4) N-Formimino-L-glutamate <=> N-Formyl-L-glutamate. Reaction R02286. No gene is listed for this step.
(5) N-Formyl-L-glutamate <=> L-Glutamate. Reaction R00525. No gene is listed for this step.
Alternative to steps 4-5: N-Formimino-L-glutamate <=> L-Glutamate. 5-Formiminotetrahydrofolate + L-Glutamate <=> Tetrahydrofolate + N-Formimino-L-glutamate (R02287, EC 2.1.2.5). Catalysed by glutamate formiminotransferase / formiminotetrahydrofolate cyclodeaminase: FTCD (136173793).

Glycine cleavage system (module M00621, complete in this genome):
(1) Glycine + Lipoylprotein <=> [Protein]-S8-aminomethyldihydrolipoyllysine + CO2 (R03425, EC 1.4.4.2). Catalysed by glycine cleavage system P protein (glycine dehydrogenase): GLDC (136148542).
(2) [Protein]-S8-aminomethyldihydrolipoyllysine + Tetrahydrofolate <=> Dihydrolipoylprotein + 5,10-Methylenetetrahydrofolate + Ammonia (R04125, EC 2.1.2.10). Catalysed by glycine cleavage system T protein (aminomethyltransferase): AMT (136166829).
(3) Dihydrolipoylprotein <=> Lipoylprotein. Dihydrolipoylprotein + NAD+ <=> Lipoylprotein + NADH + H+ (R03815, EC 1.8.1.4). Catalysed by dihydrolipoyl dehydrogenase: 136164576, DLD.
(4) From the substrate of step 2: Glycine + Tetrahydrofolate <=> Ammonia + 5,10-Methylenetetrahydrofolate. Glycine + Tetrahydrofolate + NAD+ <=> 5,10-Methylenetetrahydrofolate + Ammonia + CO2 + NADH + H+ (R01221, EC 1.4.1.27). Catalysed by glycine cleavage system P protein (glycine dehydrogenase): GLDC; dihydrolipoyl dehydrogenase: 136164576, DLD; glycine cleavage system T protein (aminomethyltransferase): AMT.

Galactose degradation, Leloir pathway, galactose => alpha-D-glucose-1P (module M00632, complete in this genome):
(1) D-Galactose <=> alpha-D-Galactose (R10619, EC 5.1.3.3). Catalysed by aldose 1-epimerase: GALM (136164455).
(2) alpha-D-Galactose <=> alpha-D-Galactose 1-phosphate. ATP + alpha-D-Galactose <=> ADP + alpha-D-Galactose 1-phosphate (R01092, EC 2.7.1.6). Catalysed by galactokinase: GALK1 (136149981).
(3) alpha-D-Galactose 1-phosphate + UDP-glucose <=> UDP-alpha-D-galactose + D-Glucose 1-phosphate. UDP-glucose + alpha-D-Galactose 1-phosphate <=> D-Glucose 1-phosphate + UDP-alpha-D-galactose (R00955, EC 2.7.7.12). Catalysed by UDPglucose--hexose-1-phosphate uridylyltransferase: GALT (136176520).
(4) UDP-alpha-D-galactose <=> UDP-glucose. UDP-glucose <=> UDP-alpha-D-galactose (R00291, EC 5.1.3.2). Catalysed by UDP-glucose 4-epimerase: GALE (136163087).

Sulfoglycolipids biosynthesis, ceramide/1-alkyl-2-acylglycerol => sulfatide/seminolipid (module M00067, complete in this genome):
(1) N-Acylsphingosine <=> Galactosylceramide. UDP-alpha-D-galactose + N-Acylsphingosine <=> UDP + Galactosylceramide (R01500, EC 2.4.1.47). Catalysed by ceramide galactosyltransferase: UGT8 (136148050).
(2) Galactosylceramide <=> Sulfatide. 3'-Phosphoadenylyl sulfate + Galactosylceramide <=> Adenosine 3',5'-bisphosphate + Sulfatide (R04017, EC 2.8.2.11). Catalysed by galactosylceramide sulfotransferase: GAL3ST1 (136145757).
(3) New starting compound: 1-Alkyl-2-acylglycerol <=> Galactosyl-1-alkyl-2-acylglycerol. 1-Alkyl-2-acylglycerol + UDP-alpha-D-galactose <=> Galactosyl-1-alkyl-2-acylglycerol + UDP (R10804, EC 2.4.1.47). Catalysed by ceramide galactosyltransferase: UGT8.
(4) Galactosyl-1-alkyl-2-acylglycerol <=> Seminolipid. 3'-Phosphoadenylyl sulfate + Galactosyl-1-alkyl-2-acylglycerol <=> Adenosine 3',5'-bisphosphate + Seminolipid (R10805, EC 2.8.2.11). Catalysed by galactosylceramide sulfotransferase: GAL3ST1.

Dermatan sulfate degradation (module M00076, complete in this genome):
(1) Dermatan sulfate <=> (GalNAc)2 (GlcA)1 (LIdoA)1 (S)3. Reaction R07820. No gene is listed for this step.
(2) (GalNAc)2 (GlcA)1 (LIdoA)1 (S)3 <=> (GalNAc)2 (GlcA)1 (LIdoA)1 (S)2. G13041 + H2O <=> G13042 + Sulfate (R07821, EC 3.1.6.13). Catalysed by iduronate 2-sulfatase: IDS.
(3) (GalNAc)2 (GlcA)1 (LIdoA)1 (S)2 <=> (GalNAc)2 (GlcA)1 (S)2. G13042 + H2O <=> G12336 + L-Iduronic acid (R07822, EC 3.2.1.76). Catalysed by L-iduronidase: IDUA.
(4) (GalNAc)2 (GlcA)1 (S)2 <=> (GalNAc)2 (GlcA)1 (S)1. G12336 + H2O <=> G13043 + Sulfate (R07823, EC 3.1.6.12). Catalysed by arylsulfatase B: ARSB (136172487).
(5) (GalNAc)2 (GlcA)1 (S)1 <=> DWA-2. G13043 + H2O <=> DWA-2 + N-Acetylgalactosamine (R07824, EC 3.2.1.35). Catalysed by hyaluronoglucosaminidase: 136166796, HYAL3 (136166798), HYAL2 (136166799), SPAM1 (136170631), HYAL4 (136171046), 136171047.

Fatty acid biosynthesis, initiation (module M00082, complete in this genome):
(1) Acetyl-CoA <=> Malonyl-CoA. ATP + Acetyl-CoA + HCO3- <=> ADP + Orthophosphate + Malonyl-CoA (R00742, EC 6.4.1.2). Catalysed by acetyl-CoA carboxylase / biotin carboxylase 2: ACACB (136145611); acetyl-CoA carboxylase / biotin carboxylase 1: ACACA (136150274).
(2) Malonyl-CoA <=> Malonyl-[acyl-carrier protein]. Malonyl-CoA + Acyl-carrier protein <=> CoA + Malonyl-[acyl-carrier protein] (R01626, EC 2.3.1.39, 2.3.1.85). Catalysed by [acyl-carrier-protein] S-malonyltransferase: MCAT (136174841); fatty acid synthase, animal type: FASN.
(3) From the substrate of step 1: Acetyl-CoA <=> Acetyl-[acyl-carrier protein]. Acetyl-CoA + Acyl-carrier protein <=> CoA + Acetyl-[acyl-carrier protein] (R01624, EC 2.3.1.85). Catalysed by fatty acid synthase, animal type: FASN.
(4) Acetyl-[acyl-carrier protein] + Malonyl-[acyl-carrier protein] <=> Acetoacetyl-[acp]. Reaction R04355 (FASN, OXSM), as in step 1 of module M00083.

Triacylglycerol biosynthesis (module M00089, complete in this genome):
(1) sn-Glycerol 3-phosphate <=> 1-Acyl-sn-glycerol 3-phosphate. sn-Glycerol 3-phosphate + Acyl-CoA <=> 1-Acyl-sn-glycerol 3-phosphate + CoA (R00851, EC 2.3.1.15). Catalysed by glycerol-3-phosphate O-acyltransferase 1/2: GPAM (136160129), GPAT2 (136163034).
(2) 1-Acyl-sn-glycerol 3-phosphate <=> Phosphatidate. Phosphatidate + CoA <=> 1-Acyl-sn-glycerol 3-phosphate + Acyl-CoA (R02241, EC 2.3.1.51). Catalysed by lysophosphatidate acyltransferase: AGPAT1 (136151644), AGPAT2 (136163644); lysocardiolipin and lysophospholipid acyltransferase: LCLAT1 (136164153); lysophospholipid acyltransferase 1/2: MBOAT1 (136151267), MBOAT2 (136163822); lysophosphatidic acid acyltransferase / lysophosphatidylinositol acyltransferase: AGPAT4 (136163291), AGPAT3 (136173753); lysophosphatidiate acyltransferase: AGPAT5 (136176700).
(3) Phosphatidate <=> 1,2-Diacyl-sn-glycerol. Phosphatidate + H2O <=> 1,2-Diacyl-sn-glycerol + Orthophosphate (R02239, EC 3.1.3.4). Catalysed by phospholipid phosphatase: PLPP1 (136146740), PLPP3 (136151179), PLPP2 (136156038), 136156872; phosphatidate phosphatase LPIN: LPIN3 (136159603), LPIN1 (136163845), LPIN2 (136166384).
(4) 1,2-Diacyl-sn-glycerol <=> Triacylglycerol. Triacylglycerol + CoA <=> 1,2-Diacyl-sn-glycerol + Acyl-CoA (R02251, EC 2.3.1.20). Catalysed by diacylglycerol O-acyltransferase 1: DGAT1 (136145221); diacylglycerol O-acyltransferase 2: DGAT2 (136174238); 2-acylglycerol O-acyltransferase 3: 136157407.

UDP-GlcNAc biosynthesis, eukaryotes, Fru-6P => UDP-GlcNAc (module M00892, complete in this genome):
(1) D-Fructose 6-phosphate <=> D-Glucosamine 6-phosphate. L-Glutamine + D-Fructose 6-phosphate <=> L-Glutamate + D-Glucosamine 6-phosphate (R00768, EC 2.6.1.16). Catalysed by glutamine---fructose-6-phosphate transaminase (isomerizing): GFPT2 (136155483), GFPT1 (136164268).
